One subsystem of Model Exported from COBRA Toolbox (emilpaulitz/PCM), a genome-scale metabolic model of an organism or community that the file does not name: 5 reactions and 1 gene.

- H2O, water + NAD+ + 0.00900115 prot_Q94A82 -> Adenosine 5-monophosphate + 2 H+, proton + Nicotinamide D-ribonucleotide in the chloroplast. NAD+ phosphohydrolase (EC 3.6.1.22, 3.6.1.9), encoded by At5g20070. Imported from aragem model, gpr from Uniprot
- H2O, water + H+, proton + Nicotinamide + 0.447474 prot_standard -> Nicotinate + Ammonia in the chloroplast. nicotinamide amidohydrolase (EC 3.5.1.19), no gene assigned. Evidence and GPR from Uniprot or BRENDA
- H2O, water + Adenosine 5-triphosphate + Nicotinate + 5-Phosphoribosyl 1-pyrophosphate + 0.447474 prot_standard -> Adenosine 5-diphosphate + Orthophosphate + Diphosphate, Pyrophosphate + H+, proton + Nicotinic acid ribonucleotide in the chloroplast. 5-phospho-alpha-D-ribose 1-diphosphate:nicotinate ligase (ADP, diphosphate-forming) (EC 6.3.4.21), no gene assigned. Evidence and GPR from Uniprot or BRENDA
- Adenosine 5-triphosphate + H+, proton + Nicotinic acid ribonucleotide + 0.447474 prot_standard -> Diphosphate, Pyrophosphate + Deamino-NAD+ in the chloroplast. ATP:nicotinamide-nucleotide adenylyltransferase (EC 2.7.7.1, 2.7.7.18), no gene assigned. Evidence and GPR from Uniprot or BRENDA
- H2O, water + Adenosine 5-triphosphate + Glutamine + Deamino-NAD+ + 0.447474 prot_standard -> Adenosine 5-monophosphate + Diphosphate, Pyrophosphate + Glutamate + H+, proton + NAD+ in the chloroplast. deamido-NAD+:L-glutamine amido-ligase (AMP-forming) (EC 6.3.5.1), no gene assigned. Evidence and GPR from Uniprot or BRENDA

Subsystem: MetaCyc:NAD salvage (plants)